Cardiolipin Biosynthesis CL(i-13:0/i-14:0/15:0/i-18:0) (SMP0390981)

Organism: Homo sapiens
Category: Metabolite Pathway / Metabolic

Summary:
Cardiolipin (CL) is an important component of the inner mitochondrial membrane where it constitutes about 20% of the total lipid composition. It is essential for the optimal function of numerous enzymes that are involved in mitochondrial energy metabolism (Wikipedia). Cardiolipin biosynthesis occurs mainly in the mitochondria, but there also exists an alternative synthesis route for CDP-diacylglycerol that takes place in the endoplasmic reticulum. This second route may supplement this pathway. All membrane-localized enzymes are coloured dark green in the image. First, dihydroxyacetone phosphate (or glycerone phosphate) from glycolysis is used by the cytosolic enzyme glycerol-3-phosphate dehydrogenase [NAD(+)] to synthesize sn-glycerol 3-phosphate. Second, the mitochondrial outer membrane enzyme glycerol-3-phosphate acyltransferase esterifies an acyl-group to the sn-1 position of sn-glycerol 3-phosphate to form 1-acyl-sn-glycerol 3-phosphate (lysophosphatidic acid or LPA). Third, the enzyme 1-acyl-sn-glycerol-3-phosphate acyltransferase converts LPA into phosphatidic acid (PA or 1,2-diacyl-sn-glycerol 3-phosphate) by esterifying an acyl-group to the sn-2 position of the glycerol backbone. PA is then transferred to the inner mitochondrial membrane to continue cardiolipin synthesis. Fourth, magnesium-dependent phosphatidate cytidylyltransferase catalyzes the conversion of PA into CDP-diacylglycerol. Fifth, CDP-diacylglycerol--glycerol-3-phosphate 3-phosphatidyltransferase synthesizes phosphatidylglycerophosphate (PGP). Sixth, phosphatidylglycerophosphatase and protein-tyrosine phosphatase dephosphorylates PGP to form phosphatidylglycerol (PG). Last, cardiolipin synthase catalyzes the synthesis of cardiolipin by transferring a phosphatidyl group from a second CDP-diacylglycerol to PG. It requires a divalent metal cation cofactor.

Reactions among these elements:
1. Dihydroxyacetone phosphate + NADH => Glycerol 3-phosphate + NAD; catalysed by Glycerol-3-phosphate dehydrogenase [NAD(+)], cytoplasmic (GPD1)
2. Isotridecanoyl-CoA + Glycerol 3-phosphate => Coenzyme A + LysoPA(i-13:0/0:0); catalysed by Glycerol-3-phosphate acyltransferase (GPAM)
3. LysoPA(i-13:0/0:0) + Isotetradecanoyl-CoA => PA(i-13:0/i-14:0) + Coenzyme A; catalysed by 1-Acyl-sn-glycerol-3-phosphate acyltransferase epsilon (AGPAT5)
4. Cytidine triphosphate + PA(i-13:0/i-14:0) => Pyrophosphate + CDP-DG(i-13:0/i-14:0); catalysed by Phosphatidate cytidylyltransferase 2 (CDS2)
5. CDP-DG(i-13:0/i-14:0) + Glycerol 3-phosphate => PGP(i-13:0/i-14:0) + Cytidine monophosphate; catalysed by CDP-diacylglycerol--glycerol-3-phosphate 3-phosphatidyltransferase, mitochondrial (PGS1)

Proteins:
Glycerol-3-phosphate dehydrogenase [NAD(+)], cytoplasmic (GPD1, P21695); 1-Acyl-sn-glycerol-3-phosphate acyltransferase epsilon (AGPAT5, Q9NUQ2); Phosphatidate cytidylyltransferase 2 (CDS2, O95674); CDP-diacylglycerol--glycerol-3-phosphate 3-phosphatidyltransferase, mitochondrial (PGS1, Q32NB8); Phosphatidylglycerophosphatase and protein-tyrosine phosphatase 1 (PTPMT1, Q8WUK0); Cardiolipin synthase (CRLS1, Q9UJA2); Glycerol-3-phosphate acyltransferase

Genes in the diagram:
GPAM

Metabolites:
CDP-DG(i-13:0/i-14:0); Coenzyme A; Cytidine monophosphate; Cytidine triphosphate; Dihydroxyacetone phosphate; Glycerol 3-phosphate; Hydrogen Ion; Isotetradecanoyl-CoA; Isotridecanoyl-CoA; LysoPA(i-13:0/0:0); NAD; NADH; PA(i-13:0/i-14:0); PG(16:0/16:0); PGP(i-13:0/i-14:0); Phosphate; Pyrophosphate; Water

References:
PMID 16678169, PMID 21173190, PMID 22409430, PMID 18238778, PMID 16460752, PMID 24549054, PMID 7772607, PMID 14702039, PMID 17974005